Cardiolipin Biosynthesis CL(i-12:0/i-24:0/a-15:0/a-15:0)[rac] (SMP0494996, PW519687)

Organism: Homo sapiens
Category: Metabolite Pathway / Metabolic

Reactions among these elements:
1. Dihydroxyacetone phosphate + NADH => Glycerol 3-phosphate + NAD; enzyme: Glycerol-3-phosphate dehydrogenase [NAD(+)], cytoplasmic (GPD1)
2. Isododecanoyl-CoA + Glycerol 3-phosphate => Coenzyme A + LysoPA(i-12:0/0:0); enzyme: Glycerol-3-phosphate acyltransferase (GPAM)
3. LysoPA(i-12:0/0:0) + Isotetracosanoyl-CoA => PA(i-12:0/i-24:0) + Coenzyme A; enzyme: 1-Acyl-sn-glycerol-3-phosphate acyltransferase epsilon (AGPAT5)
4. Cytidine triphosphate + PA(i-12:0/i-24:0) => Pyrophosphate + CDP-DG(i-12:0/i-24:0); enzyme: Phosphatidate cytidylyltransferase 2 (CDS2)
5. CDP-DG(i-12:0/i-24:0) + Glycerol 3-phosphate => PGP(i-12:0/i-24:0) + Cytidine monophosphate; enzyme: CDP-diacylglycerol--glycerol-3-phosphate 3-phosphatidyltransferase, mitochondrial (PGS1)

Proteins:
Glycerol-3-phosphate dehydrogenase [NAD(+)], cytoplasmic (GPD1, P21695); 1-Acyl-sn-glycerol-3-phosphate acyltransferase epsilon (AGPAT5, Q9NUQ2); Phosphatidate cytidylyltransferase 2 (CDS2, O95674); CDP-diacylglycerol--glycerol-3-phosphate 3-phosphatidyltransferase, mitochondrial (PGS1, Q32NB8); Phosphatidylglycerophosphatase and protein-tyrosine phosphatase 1 (PTPMT1, Q8WUK0); Cardiolipin synthase (CRLS1, Q9UJA2); Glycerol-3-phosphate acyltransferase

Genes in the diagram:
GPAM

Metabolites:
CDP-DG(a-15:0/a-15:0); CDP-DG(i-12:0/i-24:0); Coenzyme A; Cytidine monophosphate; Cytidine triphosphate; Dihydroxyacetone phosphate; Glycerol 3-phosphate; Hydrogen Ion; Isododecanoyl-CoA; Isotetracosanoyl-CoA; LysoPA(i-12:0/0:0); NAD; NADH; PA(i-12:0/i-24:0); PG(16:0/16:0); PGP(i-12:0/i-24:0); Phosphate; Pyrophosphate; Water

Description:
Cardiolipin (CL) is an important component of the inner mitochondrial membrane where it constitutes about 20% of the total lipid composition. It is essential for the optimal function of numerous enzymes that are involved in mitochondrial energy metabolism (Wikipedia). Cardiolipin biosynthesis occurs mainly in the mitochondria, but there also exists an alternative synthesis route for CDP-diacylglycerol that takes place in the endoplasmic reticulum. This second route may supplement this pathway. All membrane-localized enzymes are coloured dark green in the image. First, dihydroxyacetone phosphate (or glycerone phosphate) from glycolysis is used by the cytosolic enzyme glycerol-3-phosphate dehydrogenase [NAD(+)] to synthesize sn-glycerol 3-phosphate. Second, the mitochondrial outer membrane enzyme glycerol-3-phosphate acyltransferase esterifies an acyl-group to the sn-1 position of sn-glycerol 3-phosphate to form 1-acyl-sn-glycerol 3-phosphate (lysophosphatidic acid or LPA). Third, the enzyme 1-acyl-sn-glycerol-3-phosphate acyltransferase converts LPA into phosphatidic acid (PA or 1,2-diacyl-sn-glycerol 3-phosphate) by esterifying an acyl-group to the sn-2 position of the glycerol backbone. PA is then transferred to the inner mitochondrial membrane to continue cardiolipin synthesis. Fourth, magnesium-dependent phosphatidate cytidylyltransferase catalyzes the conversion of PA into CDP-diacylglycerol. Fifth, CDP-diacylglycerol--glycerol-3-phosphate 3-phosphatidyltransferase synthesizes phosphatidylglycerophosphate (PGP). Sixth, phosphatidylglycerophosphatase and protein-tyrosine phosphatase dephosphorylates PGP to form phosphatidylglycerol (PG). Last, cardiolipin synthase catalyzes the synthesis of cardiolipin by transferring a phosphatidyl group from a second CDP-diacylglycerol to PG. It requires a divalent metal cation cofactor.

References:
PMID 16678169, PMID 21173190, PMID 22409430, PMID 16460752, PMID 18238778, PMID 24549054, PMID 7772607, PMID 14702039, PMID 17974005